One subsystem of Penicillium chrysogenum genome-scale model (SysBioChalmers/RAVEN), a genome-scale metabolic model of Penicillium chrysogenum: 6 reactions.

1. D-xylulose-5-phosphate:formaldehyde glycolaldehydetransferase, EC 2.2.1.3
   D-glyceraldehyde 3-phosphate + glycerone ⇌ D-xylulose 5-phosphate + formaldehyde  (cytosol)

2. formaldehyde:NAD+ oxidoreductase, EC 1.2.1.46
   formaldehyde + H2O + NAD(+) ⇌ formate + NADH  (cytosol)

3. S-formylglutathione hydrolase, EC 3.1.2.12
   H2O + S-formylglutathione ⇌ formate + glutathione  (cytosol)

4. formate:NAD+ oxidoreductase, EC 1.2.1.2
   formate + NAD(+) → CO2 + NADH  (cytosol)

5. spontaneous conversion
   formaldehyde + glutathione ⇌ S-(hydroxymethyl)glutathione  (cytosol)

6. S-(hydroxymethyl)glutathione dehydrogenase, EC 1.1.1.284
   NAD(+) + S-(hydroxymethyl)glutathione → NADH + S-formylglutathione  (cytosol)

Subsystem: Methane metabolism